Pathway: Nucleotide metabolism - Vibrio sp. STUT-A11
KEGG pathway vib01232
Organism: Vibrio sp. STUT-A11 (Prokaryotes > Bacteria > other Gammaproteobacteria > Vibrio)
Derived from the reference map by orthology, which does not show that the pathway is active here.
Only part of this genome's gene assignments is listed here.
Class: Pathway map

Guanine ribonucleotide biosynthesis, IMP => GDP,GTP (module M00050, complete in this genome):
Step 1: IMP => Xanthosine 5'-phosphate. IMP + NAD+ + H2O <=> Xanthosine 5'-phosphate + NADH + H+ (R01130, EC 1.1.1.205). Catalysed by IMP dehydrogenase: guaB (VspSTUT11_23890).
Step 2: Xanthosine 5'-phosphate => GMP. ATP + Xanthosine 5'-phosphate + Ammonia <=> AMP + Diphosphate + GMP (R01230, EC 6.3.5.2). Catalysed by GMP synthase (glutamine-hydrolysing): guaA (VspSTUT11_23880). Alternatively: ATP + Xanthosine 5'-phosphate + L-Glutamine + H2O <=> AMP + Diphosphate + GMP + L-Glutamate (R01231, EC 6.3.5.2). Catalysed by GMP synthase (glutamine-hydrolysing): guaA.
Step 3: GMP <=> GDP. ATP + GMP <=> ADP + GDP (R00332, EC 2.7.4.8). Catalysed by guanylate kinase: gmk (VspSTUT11_28080).
Step 4: GDP <=> GTP. ATP + GDP <=> ADP + GTP (R00330, EC 2.7.4.6). Catalysed by nucleoside-diphosphate kinase: ndk (VspSTUT11_24020).

Pyrimidine ribonucleotide biosynthesis, UMP => UDP/UTP,CDP/CTP (module M00052, complete in this genome):
Step 1: UMP <=> UDP. ATP + UMP <=> ADP + UDP (R00158, EC 2.7.4.22). Catalysed by uridylate kinase: pyrH (VspSTUT11_06510).
Step 2: UDP <=> UTP. ATP + UDP <=> ADP + UTP (R00156, EC 2.7.4.6). Catalysed by nucleoside-diphosphate kinase: ndk.
Step 3: UTP => CTP. ATP + UTP + Ammonia <=> ADP + Orthophosphate + CTP (R00571, EC 6.3.4.2). Catalysed by CTP synthase: pyrG (VspSTUT11_04260). Alternatively: ATP + UTP + L-Glutamine + H2O <=> ADP + Orthophosphate + CTP + L-Glutamate (R00573, EC 6.3.4.2). Catalysed by CTP synthase: pyrG.
Step 4: CTP <=> CDP. ATP + CDP <=> ADP + CTP (R00570, EC 2.7.4.6). Catalysed by nucleoside-diphosphate kinase: ndk.

Adenine ribonucleotide biosynthesis, IMP => ADP,ATP (module M00049, complete in this genome):
Step 1: IMP => N6-(1,2-Dicarboxyethyl)-AMP. GTP + IMP + L-Aspartate <=> GDP + Orthophosphate + N6-(1,2-Dicarboxyethyl)-AMP (R01135, EC 6.3.4.4). Catalysed by adenylosuccinate synthase: purA_1 (VspSTUT11_02020), purA_2 (VspSTUT11_32420).
Step 2: N6-(1,2-Dicarboxyethyl)-AMP => AMP. Reaction R01083.
Step 3: AMP <=> ADP. ATP + AMP <=> 2 ADP (R00127, EC 2.7.4.3). Catalysed by adenylate kinase: adk (VspSTUT11_21960).
Step 4: ADP <=> ATP. ATP + NDP <=> ADP + Nucleoside triphosphate (R00331, EC 2.7.4.6). Catalysed by nucleoside-diphosphate kinase: ndk.

Deoxyribonucleotide biosynthesis, ADP/GDP/CDP/UDP => dATP/dGTP/dCTP/dUTP (module M00053, partly present):
Step 1: ADP => dADP. dADP + Thioredoxin disulfide + H2O <=> Thioredoxin + ADP (R02017, EC 1.17.4.1). Catalysed by ribonucleoside-diphosphate reductase beta chain: nrdB (VspSTUT11_10660).
Step 2: dADP <=> dATP. ATP + dADP <=> ADP + dATP (R01137, EC 2.7.4.6). Catalysed by nucleoside-diphosphate kinase: ndk.
Step 3: New starting compound: GDP => dGDP. dGDP + Thioredoxin disulfide + H2O <=> GDP + Thioredoxin (R02019, EC 1.17.4.1). Catalysed by ribonucleoside-diphosphate reductase beta chain: nrdB.
Step 4: dGDP <=> dGTP. ATP + dGDP <=> ADP + dGTP (R01857, EC 2.7.4.6). Catalysed by nucleoside-diphosphate kinase: ndk.
Step 5: New starting compound: CDP => dCDP. dCDP + Thioredoxin disulfide + H2O <=> Thioredoxin + CDP (R02024, EC 1.17.4.1). Catalysed by ribonucleoside-diphosphate reductase beta chain: nrdB.
Step 6: dCDP <=> dCTP. ATP + dCDP <=> ADP + dCTP (R02326, EC 2.7.4.6). Catalysed by nucleoside-diphosphate kinase: ndk.
Step 7: New starting compound: UDP <=> dUDP. dUDP + Thioredoxin disulfide + H2O <=> Thioredoxin + UDP (R02018, EC 1.17.4.1). Catalysed by ribonucleoside-diphosphate reductase beta chain: nrdB.
Step 8: dUDP <=> dUTP. ATP + dUDP <=> ADP + dUTP (R02331, EC 2.7.4.6). Catalysed by nucleoside-diphosphate kinase: ndk.

Pyrimidine deoxyribonucleotide biosynthesis, UDP => dTTP (module M00938, partly present):
Step 1: UDP <=> dUDP. Reaction R02018 (nrdB), as in step 7 of module M00053.
Step 2: dUDP <=> dUTP. Reaction R02331 (ndk), as in step 8 of module M00053.
Step 3: dUTP => dUMP. Reaction R02100.
Step 4: dUMP => dTMP. dUMP + 5,10-Methylenetetrahydrofolate <=> Dihydrofolate + dTMP (R02101, EC 2.1.1.45). Catalysed by thymidylate synthase: thyA (VspSTUT11_24890).
Step 5: dTMP => dTDP. ATP + dTMP <=> ADP + dTDP (R02094, EC 2.7.4.9). Catalysed by dTMP kinase: tmk (VspSTUT11_09670).
Step 6: dTDP <=> dTTP. ATP + dTDP <=> ADP + dTTP (R02093, EC 2.7.4.6). Catalysed by nucleoside-diphosphate kinase: ndk.

Adenine ribonucleotide degradation, AMP => Urate (module M00958, partly present):
Step 1: AMP => IMP. Reaction R00181.
Step 2: IMP => Inosine. IMP + H2O <=> Inosine + Orthophosphate (R01126, EC 3.1.3.5). Catalysed by 5'/3'-nucleotidase: surE (VspSTUT11_04320); 5'-nucleotidase / UDP-sugar diphosphatase: ushA (VspSTUT11_18500).
Step 3: From the substrate of step 1: AMP => Adenosine. AMP + H2O <=> Adenosine + Orthophosphate (R00183, EC 3.1.3.5). Catalysed by 5'/3'-nucleotidase: surE; 5'-nucleotidase / UDP-sugar diphosphatase: ushA.
Step 4: Adenosine => Inosine. Adenosine + H2O <=> Inosine + Ammonia (R01560, EC 3.5.4.4). Catalysed by adenosine deaminase: add (VspSTUT11_28540).
Step 5: Inosine <=> Hypoxanthine. Inosine + Orthophosphate <=> Hypoxanthine + alpha-D-Ribose 1-phosphate (R01863, EC 2.4.2.1). Catalysed by purine-nucleoside phosphorylase: deoD1 (VspSTUT11_05550), deoD2 (VspSTUT11_36270).
Step 6: Hypoxanthine => Xanthine. Reaction R01768 or R01769.
Step 7: Xanthine => Urate. Reaction R02103 or R02107.

Guanine ribonucleotide degradation, GMP => Urate (module M00959, partly present):
Step 1: GMP => Guanosine. GMP + H2O <=> Guanosine + Orthophosphate (R01227, EC 3.1.3.5). Catalysed by 5'/3'-nucleotidase: surE; 5'-nucleotidase / UDP-sugar diphosphatase: ushA.
Step 2: Guanosine <=> Guanine. Guanosine + Orthophosphate <=> Guanine + alpha-D-Ribose 1-phosphate (R02147, EC 2.4.2.1). Catalysed by purine-nucleoside phosphorylase: deoD1, deoD2.
Step 3: Guanine => Xanthine. Guanine + H2O <=> Xanthine + Ammonia (R01676, EC 3.5.4.3). Catalysed by guanine deaminase: guaD (VspSTUT11_39410).
Step 4: Xanthine => Urate. Reaction R02103 or R02107.

Further reactions:
Adenine <=> AMP. AMP + Diphosphate <=> Adenine + 5-Phospho-alpha-D-ribose 1-diphosphate (R00190, EC 2.4.2.7). Catalysed by adenine phosphoribosyltransferase: apt (VspSTUT11_07910).
Adenine => Hypoxanthine. Adenine + H2O <=> Hypoxanthine + Ammonia (R01244, EC 3.5.4.2). Catalysed by adenine deaminase: VspSTUT11_37260.
GMP => IMP. IMP + Ammonia + NADP+ <=> GMP + NADPH + H+ (R01134, EC 1.7.1.7). Catalysed by GMP reductase: guaC (VspSTUT11_38090).
dGMP => Deoxyguanosine. dGMP + H2O <=> Deoxyguanosine + Orthophosphate (R01968, EC 3.1.3.5). Catalysed by 5'/3'-nucleotidase: surE; 5'-nucleotidase / UDP-sugar diphosphatase: ushA.
Deoxyguanosine <=> Guanine. Deoxyguanosine + Orthophosphate <=> Guanine + 2-Deoxy-D-ribose 1-phosphate (R01969, EC 2.4.2.1). Catalysed by purine-nucleoside phosphorylase: deoD1, deoD2.
Guanine => GMP. GMP + Diphosphate <=> Guanine + 5-Phospho-alpha-D-ribose 1-diphosphate (R01229, EC 2.4.2.22). Catalysed by xanthine phosphoribosyltransferase: gpt (VspSTUT11_23240).
dGMP <=> dGDP. ATP + dGMP <=> ADP + dGDP (R02090, EC 2.7.4.8). Catalysed by guanylate kinase: gmk.
Uracil => UMP. UMP + Diphosphate <=> Uracil + 5-Phospho-alpha-D-ribose 1-diphosphate (R00966, EC 2.4.2.9). Catalysed by uracil phosphoribosyltransferase: upp (VspSTUT11_06830).
UMP => Uridine. UMP + H2O <=> Uridine + Orthophosphate (R00963, EC 3.1.3.5, 3.1.3.-). Catalysed by 5'/3'-nucleotidase: surE; pyrimidine 5'-nucleotidase: VspSTUT11_35230; 5'-nucleotidase / UDP-sugar diphosphatase: ushA.
Uridine => UMP. ATP + Uridine <=> ADP + UMP (R00964, EC 2.7.1.48). Catalysed by uridine kinase: udk (VspSTUT11_09490).
Uridine => UMP. GTP + Uridine <=> GDP + UMP (R00968, EC 2.7.1.48). Catalysed by uridine kinase: udk.
CMP => Cytidine. CMP + H2O <=> Cytidine + Orthophosphate (R00511, EC 3.1.3.5, 3.1.3.-). Catalysed by 5'/3'-nucleotidase: surE; pyrimidine 5'-nucleotidase: VspSTUT11_35230; 5'-nucleotidase / UDP-sugar diphosphatase: ushA.
Cytidine => CMP. ATP + Cytidine <=> ADP + CMP (R00513, EC 2.7.1.48). Catalysed by uridine kinase: udk.
CMP <=> CDP. ATP + CMP <=> ADP + CDP (R00512, EC 2.7.4.25). Catalysed by CMP/dCMP kinase: cmk (VspSTUT11_09830).
Cytidine => CMP. GTP + Cytidine <=> GDP + CMP (R00517, EC 2.7.1.48). Catalysed by uridine kinase: udk.
Cytidine => Uridine. Cytidine + H2O <=> Uridine + Ammonia (R01878, EC 3.5.4.5). Catalysed by cytidine deaminase: cdd (VspSTUT11_17720).
dCMP => dUMP. dCMP + H2O <=> dUMP + Ammonia (R01663, EC 3.5.4.12). Catalysed by dCMP deaminase: VspSTUT11_37840.
dUMP => dUDP. ATP + dUMP <=> ADP + dUDP (R02098, EC 2.7.4.9). Catalysed by dTMP kinase: tmk.
dUMP => Deoxyuridine. dUMP + H2O <=> Deoxyuridine + Orthophosphate (R02102, EC 3.1.3.5, 3.1.3.-). Catalysed by 5'/3'-nucleotidase: surE; pyrimidine 5'-nucleotidase: VspSTUT11_35230; 5'-nucleotidase / UDP-sugar diphosphatase: ushA.
Deoxyuridine => dUMP. ATP + Deoxyuridine <=> ADP + dUMP (R02099, EC 2.7.1.21). Catalysed by thymidine kinase: tdk (VspSTUT11_18930).
dCMP => Deoxycytidine. dCMP + H2O <=> Deoxycytidine + Orthophosphate (R01664, EC 3.1.3.5, 3.1.3.-). Catalysed by 5'/3'-nucleotidase: surE; pyrimidine 5'-nucleotidase: VspSTUT11_35230; 5'-nucleotidase / UDP-sugar diphosphatase: ushA.
dCMP <=> dCDP. ATP + dCMP <=> ADP + dCDP (R01665, EC 2.7.4.25). Catalysed by CMP/dCMP kinase: cmk.
Deoxycytidine => Deoxyuridine. Deoxycytidine + H2O <=> Deoxyuridine + Ammonia (R02485, EC 3.5.4.5). Catalysed by cytidine deaminase: cdd.
dTMP => Thymidine. dTMP + H2O <=> Thymidine + Orthophosphate (R01569, EC 3.1.3.5, 3.1.3.-). Catalysed by 5'/3'-nucleotidase: surE; pyrimidine 5'-nucleotidase: VspSTUT11_35230; 5'-nucleotidase / UDP-sugar diphosphatase: ushA.
Thymidine => dTMP. ATP + Thymidine <=> ADP + dTMP (R01567, EC 2.7.1.21). Catalysed by thymidine kinase: tdk.
Thymidine <=> Thymine. Thymidine + Orthophosphate <=> Thymine + 2-Deoxy-D-ribose 1-phosphate (R01570, EC 2.4.2.4). Catalysed by thymidine phosphorylase: deoA (VspSTUT11_05530).
dTTP => dTMP. dTTP + H2O <=> dTMP + Diphosphate (R11323, EC 3.6.1.9). Catalysed by nucleoside triphosphate diphosphatase: mazG (VspSTUT11_04250).
Adenosine <=> Adenine. Adenosine + Orthophosphate <=> Adenine + alpha-D-Ribose 1-phosphate (R01561, EC 2.4.2.1). Catalysed by purine-nucleoside phosphorylase: deoD1, deoD2.
Xanthine => Xanthosine 5'-phosphate. Xanthosine 5'-phosphate + Diphosphate <=> Xanthine + 5-Phospho-alpha-D-ribose 1-diphosphate (R02142, EC 2.4.2.22). Catalysed by xanthine phosphoribosyltransferase: gpt.
Xanthosine 5'-phosphate => Xanthosine. Xanthosine 5'-phosphate + H2O <=> Xanthosine + Orthophosphate (R02719, EC 3.1.3.5). Catalysed by 5'/3'-nucleotidase: surE; 5'-nucleotidase / UDP-sugar diphosphatase: ushA.
Xanthosine <=> Xanthine. Xanthosine + Orthophosphate <=> Xanthine + alpha-D-Ribose 1-phosphate (R02297, EC 2.4.2.1). Catalysed by purine-nucleoside phosphorylase: deoD1, deoD2.
ATP => AMP. ATP + H2O <=> AMP + Diphosphate (R00087, EC 3.6.1.9). Catalysed by nucleoside triphosphate diphosphatase: mazG.
GTP => GMP. GTP + H2O <=> GMP + Diphosphate (R00426, EC 3.6.1.9). Catalysed by nucleoside triphosphate diphosphatase: mazG.
UTP => UMP. UTP + H2O <=> UMP + Diphosphate (R00662, EC 3.6.1.9). Catalysed by nucleoside triphosphate diphosphatase: mazG.
CTP => CMP. CTP + H2O <=> CMP + Diphosphate (R00515, EC 3.6.1.9). Catalysed by nucleoside triphosphate diphosphatase: mazG.
dIDP <=> dITP. ATP + dIDP <=> ADP + dITP (R03530, EC 2.7.4.6). Catalysed by nucleoside-diphosphate kinase: ndk.
2'-Deoxyinosine 5'-phosphate => Deoxyinosine. 2'-Deoxyinosine 5'-phosphate + H2O <=> Deoxyinosine + Orthophosphate (R12958, EC 3.1.3.5). Catalysed by 5'/3'-nucleotidase: surE; 5'-nucleotidase / UDP-sugar diphosphatase: ushA.
Deoxyinosine <=> Hypoxanthine. Deoxyinosine + Orthophosphate <=> Hypoxanthine + 2-Deoxy-D-ribose 1-phosphate (R02748, EC 2.4.2.1). Catalysed by purine-nucleoside phosphorylase: deoD1, deoD2.
IDP <=> ITP. ATP + IDP <=> ADP + ITP (R00722, EC 2.7.4.6). Catalysed by nucleoside-diphosphate kinase: ndk.
dAMP <=> dADP. ATP + dAMP <=> ADP + dADP (R01547, EC 2.7.4.3). Catalysed by adenylate kinase: adk.
dAMP => Deoxyadenosine. dAMP + H2O <=> Deoxyadenosine + Orthophosphate (R02088, EC 3.1.3.5). Catalysed by 5'/3'-nucleotidase: surE; 5'-nucleotidase / UDP-sugar diphosphatase: ushA.
Deoxyadenosine => Deoxyinosine. Deoxyadenosine + H2O <=> Deoxyinosine + Ammonia (R02556, EC 3.5.4.4). Catalysed by adenosine deaminase: add.
Deoxyadenosine <=> Adenine. Deoxyadenosine + Orthophosphate <=> Adenine + 2-Deoxy-D-ribose 1-phosphate (R02557, EC 2.4.2.1). Catalysed by purine-nucleoside phosphorylase: deoD1, deoD2.

Modules complete in this genome:
Adenine ribonucleotide biosynthesis, IMP => ADP,ATP (M00049)
Guanine ribonucleotide biosynthesis, IMP => GDP,GTP (M00050)
Pyrimidine ribonucleotide biosynthesis, UMP => UDP/UTP,CDP/CTP (M00052)
